# Chloroalkane and chloroalkene degradation - Staphylococcus schleiferi 1360-13
KEGG pathway ssch00625
Organism: Staphylococcus schleiferi 1360-13 (Prokaryotes > Bacteria > Bacilli > Staphylococcus)
Genes are placed on KEGG's reference pathway by orthology. The organism may not use every step.
Class: Metabolism > Xenobiotics biodegradation and metabolism

[Reactions]
Chloroacetaldehyde => Chloroacetic acid. Chloroacetaldehyde + NAD+ + H2O <=> Chloroacetic acid + NADH + H+ (R05286, EC 1.2.1.3). Catalysed by aldehyde dehydrogenase (NAD+): LH95_02170, LH95_03500.
trans-3-Chloro-2-propene-1-ol => trans-3-Chloroallyl aldehyde. trans-3-Chloro-2-propene-1-ol + NAD+ <=> trans-3-Chloroallyl aldehyde + NADH + H+ (R05233, EC 1.1.1.1). Catalysed by acetaldehyde dehydrogenase / alcohol dehydrogenase: LH95_00825.
trans-3-Chloroallyl aldehyde => trans-3-Chloroacrylic acid. trans-3-Chloroallyl aldehyde + H2O <=> trans-3-Chloroacrylic acid + 2 H+ (R05237, EC 1.2.1.3). Catalysed by aldehyde dehydrogenase (NAD+): LH95_02170, LH95_03500.
cis-3-Chloro-2-propene-1-ol => cis-3-Chloroallyl aldehyde. cis-3-Chloro-2-propene-1-ol + NAD+ <=> cis-3-Chloroallyl aldehyde + NADH + H+ (R05234, EC 1.1.1.1). Catalysed by acetaldehyde dehydrogenase / alcohol dehydrogenase: LH95_00825.
cis-3-Chloroallyl aldehyde => cis-3-Chloroacrylic acid. cis-3-Chloroallyl aldehyde + H2O <=> cis-3-Chloroacrylic acid + 2 H+ (R05238, EC 1.2.1.3). Catalysed by aldehyde dehydrogenase (NAD+): LH95_02170, LH95_03500.
